C5-Branched dibasic acid metabolism in Lactobacillus brevis (strain ATCC 367 / JCM 1170)
Subsystem of Path2Models BMID000000140614, a genome-scale metabolic model of Lactobacillus brevis (strain ATCC 367 / JCM 1170). It holds 2 reactions and 4 genes.
The model assigns no subsystems; reactions are grouped by the KEGG pathway of their KEGG reaction, so a group may be only a fragment of its pathway. Arrows are two-way because the pipeline did not curate directions.

1. pyruvate:pyruvate acetaldehydetransferase (decarboxylating) (MNXR392_i), EC 2.2.1.6, 4.1.3.18
   H(+) + 2 pyruvate ⇌ CO(2) + 2-acetyllactate  (intracellular)
   Genes: LVIS_0491 or MetaCyc_GJ8S_491_MONOMER

2. 2-Acetolactate carboxy-lyase (MNXR391_i), EC 4.1.1.5
   H(+) + 2-acetyllactate ⇌ CO(2) + (R)-acetoin  (intracellular)
   Genes: LVIS_0492 or MetaCyc_GJ8S_492_MONOMER

Genes: LVIS_0491, MetaCyc_GJ8S_491_MONOMER, LVIS_0492, MetaCyc_GJ8S_492_MONOMER